One subsystem of SRR9205813.asm1 (Gibbons-Lab/2021_microbiome_course_data), a genome-scale metabolic model of an organism or community that the file does not name: 16 reactions and 17 genes.
The model file names no subsystems; reactions are grouped by the subsystem or pathway that their identifiers have in BiGG, VMH, KEGG or MetaCyc, so a group may be only a fragment of its pathway.

1. AAAN
   Acetaldehyde + Acetyl-CoA + H+ + NADH <-> S-acetoin + CoA + NAD+  (cytosol)
   Genes: k141_15_66 and k141_15_69

2. Alcohol dehydrogenase (butanol) NADP depnedent, EC 1.1.1.-, 1.1.1.1, 1.1.1.188, 1.1.1.2, 1.1.1.21
   Butanol + NADP+ -> Butanal + H+ + NADPH  (cytosol)
   Genes: k141_38_286

3. Butanol synthase, EC 1.1.1.-
   Butanal + H+ + NADH <-> 1-Butanol + NAD+  (cytosol)
   Genes: k141_23_6 or k141_36_17 or k141_38_286 or k141_44_16 or k141_73_382

4. Butanol synthase (NADPH), EC 1.1.1.-, 1.1.1.1, 1.1.1.188, 1.1.1.2, 1.1.1.21
   Butanal + H+ + NADPH -> 1-Butanol + NADP+  (cytosol)
   Genes: k141_38_286

5. 3-HYDROXYBUTYRATE-DEHYDROGENASE-RXN, EC 1.1.1.30
   (R)-3-Hydroxybutanoate + NAD+ <-> Acetoacetate + H+ + NADH  (cytosol)
   Genes: k141_44_16 or k141_62_72

6. R R  butanediol dehydrogenase, EC 1.1.1.4
   R R 2 3 Butanediol + NAD+ <-> R Acetoin + H+ + NADH  (cytosol)
   Genes: k141_0_174 or k141_73_399

7. Acetoin dehydrogenase, EC 1.1.1.303
   R Acetoin + NAD+ -> Diacetyl + H+ + NADH  (cytosol)
   Genes: k141_62_72 or k141_73_399

8. ACTD_1
   Diacetyl + NADH + H+ -> R Acetoin + NAD+  (cytosol)
   Genes: k141_13_26

9. Acetoin dehydrogenase
   R Acetoin + NADP+ -> Diacetyl + H+ + NADPH  (cytosol)
   Genes: k141_62_72 or k141_73_399

10. SAOR
   Diacetyl + NADH + H+ -> S-acetoin + NAD+  (cytosol)
   Genes: k141_13_26

11. Butyrate kinase, EC 2.7.2.7
   ATP + Butyrate (n-C4:0) <-> ADP + Butanoyl phosphate  (cytosol)
   Genes: k141_80_3

12. Phosphate butyryltransferase, EC 2.3.1.19
   Butanoyl-CoA + Phosphate <-> Butanoyl phosphate + CoA  (cytosol)
   Genes: k141_38_85 or k141_80_4

13. HCO3 equilibration reaction, EC 4.2.1.1
   CO2 + H2O <-> H+ + Bicarbonate  (cytosol)
   Genes: k141_16_17 or k141_22_9 (can also be spontaneous)

14. T2ECR
   Crotonoyl-CoA + H+ + NADPH -> Butanoyl-CoA + NADP+  (cytosol)
   Genes: k141_43_29

15. BNOCA
   Butanoyl-CoA + H+ + NADPH -> Butanal + CoA + NADP+  (cytosol)
   Genes: k141_38_286

16. Butyryl-coA reductase (NADH), EC 1.2.1.10, 1.2.1.57, 1.2.1.87
   Butanoyl-CoA + H+ + NADH -> Butanal + CoA + NAD+  (cytosol)
   Genes: k141_38_286

Genes: k141_15_66, k141_15_69, k141_62_72, k141_73_399, k141_13_26, k141_38_286, k141_44_16, k141_0_174, k141_23_6, k141_36_17, k141_73_382, k141_80_3, k141_16_17, k141_22_9, k141_38_85, k141_80_4, k141_43_29

Subsystem: Butanoate metabolism